Pathway: Mycolic acid biosynthesis - Rickettsia amblyommatis GAT-30V
KEGG pathway ram00074
Organism: Rickettsia amblyommatis GAT-30V (Prokaryotes > Bacteria > Alphaproteobacteria > Rickettsia)
Projected from a reference pathway through KEGG orthologs, so not all of it need apply to this organism.
Class: Metabolism > Lipid metabolism

Reactions
Malonyl-CoA + Acyl-carrier protein => Malonyl-[acyl-carrier protein]. Malonyl-CoA + Acyl-carrier protein <=> CoA + Malonyl-[acyl-carrier protein] (R01626, EC 2.3.1.39). Catalysed by [acyl-carrier-protein] S-malonyltransferase: MCE_07175.
Apo-[acyl-carrier protein] => Acyl-carrier protein. CoA + Apo-[acyl-carrier protein] <=> Adenosine 3',5'-bisphosphate + Acyl-carrier protein (R01625, EC 2.7.8.7). Catalysed by holo-[acyl-carrier protein] synthase: acpS (MCE_04735).
